Urea cycle in Bacteroides fragilis 3 1 12
Subsystem of AGORA2 Bacteroides fragilis 3 1 12, a genome-scale metabolic model of Bacteroides fragilis 3 1 12, version 2.01. It holds 5 reactions and 4 genes.

- Acetyl-CoA + L-glutamate => N-acetyl-L-glutamate(2-) + CoA + H+ in the cytosol. N-acetylglutamate synthase (EC 2.3.1.1), encoded by 457424.5.2441_3.peg.
- N(2)-acetyl-L-ornithine + H2O <=> Acetate + Ornithine in the cytosol. Acetylornithine deacetylase, reversible (EC 3.5.1.14, 3.5.1.16), encoded by 457424.5.2444_8.peg.
- Carbamoyl phosphate + Ornithine <=> L-citrulline + H+ + phosphate in the cytosol. ornithine carbamoyltransferase (EC 2.1.3.3), encoded by 457424.5.2479_22.peg.
- 2-acetamido-5-oxopentanoate + NADP+ + phosphate <=> N-acetyl-L-gamma-glutamyl phosphate(3-) + H+ + NADPH in the cytosol. N-acetyl-g-glutamyl-phosphate reductase (EC 1.2.1.38), encoded by 457424.5.2692_5.peg.
- L-Glutamate 5-semialdehyde => 1-Pyrroline-5-carboxylate + H2O + H+ in the cytosol. L-Glutamate 5-Semialdehyde Dehydratase (Spontaneous), no gene assigned.

Genes: 457424.5.2441_3.peg, 457424.5.2444_8.peg, 457424.5.2692_5.peg, 457424.5.2479_22.peg